AGORA2 Staphylococcus aureus subsp aureus CIGC348: Biotin metabolism
Organism: Staphylococcus aureus subsp aureus CIGC348
4 reactions and 5 genes.

1. 8-amino-7-oxononanoate synthase, EC 2.3.1.47
   L-alanine + H+ + Pimeloyl-CoA <=> 8-Amino-7-oxononanoate + CO2 + CoA  (cytosol)

2. adenosylmethionine-8-amino-7-oxononanoate transaminase, EC 2.6.1.62
   8-Amino-7-oxononanoate + S-Adenosyl-L-methionine <=> S-Adenosyl-4-methylthio-2-oxobutanoate + 7,8-Diaminononanoate  (cytosol)
   Genes: 931458.3.259.peg

3. biotin-carboxyl-carrier-protein:carbon-dioxide ligase (ADP-forming)
   Holocarboxylase (biotin covalent bound to Lys residue of apoC) + ATP + Bicarbonate => ADP + Carboxybiotin-carboxyl-carrier protein + H+ + phosphate  (cytosol)
   Genes: DH48_RS15970 and unknown gene and DH48_RS15620 and DH48_RS15965

4. Biotin synthase, EC 2.8.1.6
   S-Adenosyl-L-methionine + Dethiobiotin + Sulfur => Biotin + 5-Deoxyadenosine + H+ + L-methionine  (cytosol)
   Genes: 931458.3.258.peg

Genes: 931458.3.259.peg, DH48_RS15970, DH48_RS15620, DH48_RS15965, 931458.3.258.peg